Path2Models BMID000000142348: beta-Alanine metabolism
Organism: Bordetella parapertussis (strain Bpp5)
10 reactions and 19 genes.
The model assigns no subsystems; reactions are grouped by the KEGG pathway of their KEGG reaction, so a group may be only a fragment of its pathway. Arrows are two-way because the pipeline did not curate directions.

reaction | equation | compartment | EC | gene rule | PMID
4-aminobutanal:NAD+ 1-oxidoreductase | H2O + 4-ammoniobutanal + NAD(+) <=> 2 H(+) + NADH(2-) + 4-aminobutanoate | intracellular | 1.2.1.-, 1.2.1.19, 1.2.1.3 | BN117_1325 or BN117_4243 or BN117_4512 | -
3-Oxopropanoate:NAD+ oxidoreductase (decarboxylating, CoA-acetylating) | CoA + 3-oxopropanoate + NAD(+) <=> NADH(2-) + CO(2) + acetyl-CoA(4-) | intracellular | 1.2.1.-, 1.2.1.18, 1.2.1.27 | BN117_0814 or BN117_2671 or BN117_3245 | -
malonyl-CoA carboxy-lyase (acetyl-CoA-forming) | H(+) + malonyl-CoA(5-) <=> CO(2) + acetyl-CoA(4-) | intracellular | 4.1.1.9 | BN117_1589 | -
3-Oxopropanoate:NADP+ oxidoreductase (decarboxylating, CoA-acetylating) | CO(2) + acetyl-CoA(4-) + NADPH <=> CoA + 3-oxopropanoate + NADP(+) | intracellular | 1.2.1.-, 1.2.1.18 | BN117_0814 or BN117_2671 or BN117_3245 | -
L-Alanine:3-oxopropanoate aminotransferase | 3-oxopropanoate + L-alanine zwitterion <=> beta-alanine zwitterion + pyruvate | intracellular | 2.6.1.18 | BN117_0815 or BN117_1510 or BN117_1757 | -
beta-alanine:2-oxoglutarate aminotransferase | 3-oxopropanoate + L-glutamate <=> beta-alanine zwitterion + 2-oxoglutarate | intracellular | 2.6.1.19, 2.6.1.55 | BN117_1510 or BN117_1757 or BN117_0815 | -
(R)-Pantoate:beta-alanine ligase (AMP-forming) | H(+) + diphosphate(3-) + AMP + (R)-pantothenate <=> beta-alanine zwitterion + ATP + (R)-pantoate | intracellular | 6.3.2.1 | BN117_4039 | -
L-aspartate 1-carboxy-lyase (beta-alanine-forming) | H(+) + L-aspartate(1-) <=> CO(2) + beta-alanine zwitterion | intracellular | 4.1.1.11, 4.1.1.15 | BN117_2964 | -
3-aminopropanal:NAD+ oxidoreductase | H2O + 3-ammoniopropanal + NAD(+) <=> 2 H(+) + NADH(2-) + beta-alanine zwitterion | intracellular | 1.2.1.-, 1.2.1.19, 1.2.1.3, 1.2.1.5, 1.2.1.8 | BN117_1325 or BN117_4243 or BN117_4512 | -
3-Hydroxypropionyl-CoA hydro-lyase | H2O + acryloyl-CoA(4-) <=> 3-hydroxypropanoyl-CoA(4-) | intracellular | 4.2.1.116, 4.2.1.17 | BN117_0358 or BN117_0589 or BN117_0720 or BN117_1030 or BN117_4084 or BN117_4189 or BN117_4214 | -